One subsystem of AGORA2 Mycobacterium abscessus 3A 0731, a genome-scale metabolic model of Mycobacterium abscessus 3A 0731, version 2.01: 9 reactions and 31 genes.
Reactions are grouped by the subsystem they have in other AGORA2 strains.

1. acetyl-CoA C-acyltransferase (butanoyl-CoA) (r), EC 2.3.1.16
   Acetyl-CoA + Butanoyl-CoA <=> 3-Oxohexanoyl-CoA + Coenzyme A  (cytoplasm)
   Genes: HJ74_RS22690 or HJ74_RS17265 or HJ74_RS24450 or HJ74_RS19255 or HJ74_RS22755 or HJ74_RS23485 or HJ74_RS22430 or HJ74_RS13780 or HJ74_RS08240 or HJ74_RS10880 or HJ74_RS21000 or HJ74_RS02995 or HJ74_RS21955 or HJ74_RS19255 or HJ74_RS23485 or HJ74_RS22430 or HJ74_RS06055 or HJ74_RS13780 or HJ74_RS08240 or HJ74_RS16395 or HJ74_RS21000 or HJ74_RS02995 or HJ74_RS21955
   MetaNetX MNXR343

2. acetyl-CoA C-acyltransferase (hexanoyl-CoA) (r), EC 2.3.1.16
   Acetyl-CoA + Hexanoyl-CoA (n-C6:0CoA) <=> 3-Oxooctanoyl-CoA + Coenzyme A  (cytoplasm)
   Genes: HJ74_RS22690 or HJ74_RS02995 or HJ74_RS21955 or HJ74_RS21000 or HJ74_RS10880 or HJ74_RS08240 or HJ74_RS13780 or HJ74_RS22430 or HJ74_RS24450 or HJ74_RS23485 or HJ74_RS19255 or HJ74_RS22755 or HJ74_RS17265
   MetaNetX MNXR344

3. acetyl-CoA C-acyltransferase (octanoyl-CoA) (r), EC 2.3.1.16
   Acetyl-CoA + Octanoyl-CoA (n-C8:0CoA) <=> 3-Oxodecanoyl-CoA + Coenzyme A  (cytoplasm)
   Genes: HJ74_RS22690 or HJ74_RS08240 or HJ74_RS10880 or HJ74_RS21000 or HJ74_RS02995 or HJ74_RS21955 or HJ74_RS17265 or HJ74_RS22755 or HJ74_RS23485 or HJ74_RS24450 or HJ74_RS19255 or HJ74_RS22430 or HJ74_RS13780
   MetaNetX MNXR345

4. acetyl-CoA C-acyltransferase (decanoyl-CoA) (r), EC 2.3.1.16
   Acetyl-CoA + Decanoyl-CoA (n-C10:0CoA) <=> 3-Oxododecanoyl-CoA + Coenzyme A  (cytoplasm)
   Genes: HJ74_RS22690 or HJ74_RS13780 or HJ74_RS22430 or HJ74_RS17265 or HJ74_RS19255 or HJ74_RS23485 or HJ74_RS24450 or HJ74_RS22755 or HJ74_RS21955 or HJ74_RS02995 or HJ74_RS21000 or HJ74_RS10880 or HJ74_RS08240
   MetaNetX MNXR346

5. acetyl-CoA C-acyltransferase (dodecanoyl-CoA) (r), EC 2.3.1.16
   Acetyl-CoA + Dodecanoyl-CoA (n-C12:0CoA) <=> 3-Oxotetradecanoyl-CoA + Coenzyme A  (cytoplasm)
   Genes: HJ74_RS22690 or HJ74_RS22430 or HJ74_RS24450 or HJ74_RS19255 or HJ74_RS23485 or HJ74_RS22755 or HJ74_RS17265 or HJ74_RS13780 or HJ74_RS10880 or HJ74_RS08240 or HJ74_RS21955 or HJ74_RS02995 or HJ74_RS21000
   MetaNetX MNXR347

6. acetyl-CoA C-acyltransferase (tetradecanoyl-CoA) (r), EC 2.3.1.16
   Acetyl-CoA + Tetradecanoyl-CoA (n-C14:0CoA) <=> 3-oxopalmitoyl-CoA(4-) + Coenzyme A  (cytoplasm)
   Genes: HJ74_RS22690 or HJ74_RS21000 or HJ74_RS02995 or HJ74_RS21955 or HJ74_RS08240 or HJ74_RS10880 or HJ74_RS13780 or HJ74_RS17265 or HJ74_RS23485 or HJ74_RS24450 or HJ74_RS19255 or HJ74_RS22755 or HJ74_RS22430
   MetaNetX MNXR348

7. Acetyl Coenzyme A Carboxylase, EC 6.4.1.2
   Acetyl-CoA + ATP + Bicarbonate => ADP + proton + Malonyl-CoA + hydrogenphosphate  (cytoplasm)
   Genes: HJ74_RS07805
   Rhea 11311; KEGG R00742; MetaNetX MNXR95219

8. Malonyl Coenzyme A-Acp Transacylase, EC 2.3.1.85
   acyl carrier protein + Malonyl-CoA <=> Coenzyme A + Malonyl-[acyl-carrier protein]  (cytoplasm)
   Genes: HJ74_RS15410 or HJ74_RS17190 or HJ74_RS15405 or HJ74_RS16085 or HJ74_RS09750 or HJ74_RS15630 or HJ74_RS16435 or HJ74_RS07640
   MetaNetX MNXR35619

9. Acetyl Coenzyme A Acp Transacylase, EC 2.3.1.38
   acyl carrier protein + Acetyl-CoA <=> Acetyl-ACP + Coenzyme A  (cytoplasm)
   Genes: (HJ74_RS17200 or HJ74_RS02180 or HJ74_RS16465 or HJ74_RS16455) and (HJ74_RS07645 or HJ74_RS21265 or HJ74_RS15850)
   MetaNetX MNXR35617

Subsystem: Fatty acid oxidation